Fatty Acid Degradation in Nocardia soli Y48
Subsystem of EMBL GEMs Nocardia soli Y48, a genome-scale metabolic model of Nocardia soli Y48. It holds 3 reactions and 10 genes.
The model file names no subsystems; reactions are grouped by the subsystem or pathway that their identifiers have in BiGG, VMH, KEGG or MetaCyc, so a group may be only a fragment of its pathway.

- Crotonoyl-CoA + H+ + NADH -> Butanoyl-CoA + NAD+ in the cytosol. Acyl-CoA dehydrogenase (butanoyl-CoA) (EC 1.3.99.2), encoded by WP_071926598.1 or WP_071927661.1 or WP_071927716.1 or WP_071928345.1 or WP_071930458.1.
- H+ + Trans-Hex-2-enoyl-CoA + NADH -> Hexanoyl-CoA (n-C6:0CoA) + NAD+ in the cytosol. Acyl-CoA dehydrogenase (hexanoyl-CoA) (EC 1.3.1.44), encoded by WP_071926598.1 or WP_071927661.1 or WP_071927716.1.
- ATP + CoA + Tetradecanoate (n-C14:0) -> AMP + Diphosphate + Tetradecanoyl-CoA (n-C14:0CoA) in the cytosol. Fatty acid  CoA ligase  tetradecanoate, encoded by WP_071926840.1 or WP_071927569.1 or WP_071927871.1 or WP_071928626.1 or WP_071928772.1.